Cholesterol metabolism in Enterococcus faecium 7330381 1
Subsystem of AGORA2 Enterococcus faecium 7330381 1, a genome-scale metabolic model of Enterococcus faecium 7330381 1, version 2.01. It holds 4 reactions and 4 genes.

1. Dimethylallyltranstransferase (DMATT), EC 2.5.1.1
   Dimethylallyl diphosphate + Isopentenyl diphosphate -> Geranyl diphosphate + Diphosphate  (cytosol)
   Genes: unknown genes and SE5_RS10460 and unknown gene

2. Geranyltranstransferase (GRTT), EC 2.5.1.10
   Geranyl diphosphate + Isopentenyl diphosphate -> Farnesyl diphosphate + Diphosphate  (cytosol)
   Genes: SE5_RS10460 and unknown genes

3. Farnesyltranstransferase (FRTT), EC 2.5.1.29
   Farnesyl diphosphate + Isopentenyl diphosphate -> 2-trans,6-trans,10-trans-geranylgeranyl diphosphate(3-) + Diphosphate  (cytosol)
   Genes: SE5_RS09300 or SE5_RS09295

4. Farnesyltranstransferase (Trans, Trans, Cis-Geranylgeranyl Diphosphate-Generating) (FT), EC 2.5.1.-
   Farnesyl diphosphate + Isopentenyl diphosphate -> Diphosphate + trans,trans,cis-Geranylgeranyl diphosphate  (cytosol)
   Genes: SE5_RS14360

Genes: SE5_RS10460, SE5_RS09300, SE5_RS09295, SE5_RS14360